MEint10152 (celawson87/reverseEcology): Glycolysis / Gluconeogenesis
Organism: an organism or community that the file does not name
14 reactions and 21 genes.
The model file names no subsystems; reactions are grouped by the subsystem or pathway that their identifiers have in BiGG, VMH, KEGG or MetaCyc, so a group may be only a fragment of its pathway.

reaction | equation | compartment | EC | gene rule | PMID
GTP:oxaloacetate carboxy-lyase (transphosphorylating) | H+ + Oxaloacetate + GTP → CO2 + Phosphoenolpyruvate + GDP | cytosol | 4.1.1.32 | MEint10152_CDS_3318 | -
ATP:pyruvate O2-phosphotransferase | Pyruvate + ATP ⇌ ADP + Phosphoenolpyruvate | cytosol | 2.7.1.40 | MEint10152_CDS_2821 | -
D-Glyceraldehyde-3-phosphate:NAD+ oxidoreductase(phosphorylating) | Glyceraldehyde3-phosphate + Phosphate + NAD ⇌ NADH + 1,3-Bisphospho-D-glycerate | cytosol | 1.2.1.12, 1.2.1.59 | MEint10152_CDS_2887 | -
ATP:3-phospho-D-glycerate 1-phosphotransferase | H+ + 3-Phosphoglycerate + ATP ⇌ ADP + 1,3-Bisphospho-D-glycerate | cytosol | 2.7.2.3 | MEint10152_CDS_2888 | -
Ethanol:NAD+ oxidoreductase | Ethanol + NAD ⇌ H+ + Acetaldehyde + NADH | cytosol | 1.1.1.1, 1.1.1.71 | MEint10152_CDS_2690 or MEint10152_CDS_1636 or MEint10152_CDS_3660 or MEint10152_CDS_1635 | -
Acetaldehyde:NAD+ oxidoreductase | NAD + H2O + Acetaldehyde → Acetate + 2 H+ + NADH | cytosol | 1.2.1.3, 1.2.1.5 | MEint10152_CDS_3302 or MEint10152_CDS_2393 or MEint10152_CDS_3526 or MEint10152_CDS_3750 | -
Acetate:CoA ligase (AMP-forming) | Acetate + H+ + ATP + CoA ⇌ PPi + AMP + Acetyl-CoA | cytosol | 6.2.1.1 | MEint10152_CDS_3370 or MEint10152_CDS_2133 | -
acetyl-CoA:enzyme N6-(dihydrolipoyl)lysine S-acetyltransferase | Acetyl-CoA + Dihydrolipoamide ⇌ CoA + S-Acetyldihydrolipoamide | cytosol | 2.3.1.12 | MEint10152_CDS_3373 | -
2-(alpha-Hydroxyethyl)thiamine diphosphate:lipoamide | 2-Hydroxyethyl-ThPP + Lipoamide ⇌ TPP + S-Acetyldihydrolipoamide | cytosol | 1.2.4.1 | MEint10152_CDS_3021 | -
pyruvate:thiamin diphosphate acetaldehydetransferase | Pyruvate + H+ + TPP → CO2 + 2-Hydroxyethyl-ThPP | cytosol | 1.2.4.1, 2.2.1.6, 4.1.1.1 | (MEint10152_CDS_3150 and MEint10152_CDS_3151) or MEint10152_CDS_3021 | -
2-Phospho-D-glycerate 2,3-phosphomutase | 2-Phospho-D-glycerate ⇌ 3-Phosphoglycerate | cytosol | 5.4.2.1, 5.4.2.11, 5.4.2.12 | MEint10152_CDS_3098 | -
alpha-D-Glucose 6-phosphate ketol-isomerase | D-glucose-6-phosphate ⇌ beta-D-Glucose 6-phosphate | cytosol | 5.1.3.15, 5.3.1.9 | MEint10152_CDS_2124 | -
beta-D-Glucose 6-phosphate ketol-isomerase | beta-D-Glucose 6-phosphate ⇌ D-fructose-6-phosphate | cytosol | 5.3.1.9 | MEint10152_CDS_2124 | -
D-Glyceraldehyde-3-phosphate ketol-isomerase | Glyceraldehyde3-phosphate ⇌ Glycerone-phosphate | cytosol | 5.3.1.1 | MEint10152_CDS_2889 | -

Genes: MEint10152_CDS_3302, MEint10152_CDS_2393, MEint10152_CDS_3526, MEint10152_CDS_3750, MEint10152_CDS_2124, MEint10152_CDS_3318, MEint10152_CDS_3150, MEint10152_CDS_3151, MEint10152_CDS_3021, MEint10152_CDS_2887, MEint10152_CDS_3370, MEint10152_CDS_2133, MEint10152_CDS_2690, MEint10152_CDS_1636, MEint10152_CDS_3660, MEint10152_CDS_1635, MEint10152_CDS_3373, MEint10152_CDS_3098, MEint10152_CDS_2821, MEint10152_CDS_2888, MEint10152_CDS_2889